Pyrimidine metabolism in an organism or community that the file does not name
Subsystem of JX_bin_6_pep (JianfengLiu1/Biohydrogen_GEMs_iMeta), a genome-scale metabolic model of an organism or community that the file does not name. It holds 6 reactions and 6 genes.
The model file names no subsystems; reactions are grouped by the subsystem or pathway that their identifiers have in BiGG, VMH, KEGG or MetaCyc, so a group may be only a fragment of its pathway.

reaction | equation | compartment | EC | gene rule | PMID
DCMP deaminase | DCMP + H2O + H+ → DUMP + Ammonium | cytosol | 3.5.4.12 | JX_bin_6_GM000798 | -
Thymidylate synthase (FAD dependent) | DUMP + H+ + 5,10-Methylenetetrahydrofolate + Nicotinamide adenine dinucleotide phosphate - reduced → DTMP + Nicotinamide adenine dinucleotide phosphate + 5,6,7,8-Tetrahydrofolate | cytosol | 2.1.1.148 | JX_bin_6_GM000254 | -
Pyrimidine-nucleoside phosphorylase (cytosine) | Cytosine + Alpha-D-Ribose 1-phosphate ⇌ Cytidine + Phosphate | cytosol | 2.4.2.2 | JX_bin_6_GM001066 | -
ITP:cytidine 5'-phosphotransferase | Cytidine + ITP → CMP + H+ + IDP | cytosol | 2.7.1.48 | JX_bin_6_GM000693 | -
Pyruvate kinase(5) | H+ + IDP + Phosphoenolpyruvate → ITP + Pyruvate | cytosol | 2.7.1.40 | JX_bin_6_GM000816 | -
Uridine kinase (ITP:Uridine) | ITP + Uridine → H+ + IDP + UMP | cytosol | 2.7.1.48 | JX_bin_6_GM000693 or JX_bin_6_GM001486 | -

Genes: JX_bin_6_GM000798, JX_bin_6_GM000693, JX_bin_6_GM000816, JX_bin_6_GM001066, JX_bin_6_GM000254, JX_bin_6_GM001486